One subsystem of Gut microbiome atlas model msp_0686, a genome-scale metabolic model of [Ruminococcus] sp. CAG:382 (metagenomic species pangenome msp_0686): 4 reactions.
The model file names no subsystems; reactions are grouped by the subsystem or pathway that their identifiers have in BiGG, VMH, KEGG or MetaCyc, so a group may be only a fragment of its pathway.

- 2-Oxoglutarate + L-Leucine <=> L-Glutamate + 4MOP in the cytosol. L-Leucine:2-oxoglutarate aminotransferase (EC 2.6.1.42, 2.6.1.6, 2.6.1.67), no gene assigned.
- 2-Oxoglutarate + L-Valine <=> L-Glutamate + 3-Methyl-2-oxobutanoate in the cytosol. L-Valine:2-oxoglutarate aminotransferase (EC 2.6.1.42, 2.6.1.6), no gene assigned.
- 2-Oxoglutarate + L-Isoleucine <=> L-Glutamate + 3MOP in the cytosol. L-Isoleucine:2-oxoglutarate aminotransferase (EC 2.6.1.42), no gene assigned.
- ATP + Propionyl-CoA + H2CO3 => ADP + Phosphate + H+ + D-methylmalonyl-CoA in the cytosol. Propanoyl-CoA:carbon-dioxide ligase (ADP-forming) (EC 6.4.1.3), no gene assigned.

Subsystem: Valine, leucine and isoleucine degradation